Lactobacillus paracasei subsp. paracasei ATCC 25302 (Tjmoutinho/Lactobacillus): Glycerolipid metabolism
Organism: Lacticaseibacillus paracasei subsp. paracasei ATCC 25302 = DSM 5622 = JCM 8130
3 reactions and 5 genes.
The model file names no subsystems; reactions are grouped by the subsystem or pathway that their identifiers have in BiGG, VMH, KEGG or MetaCyc, so a group may be only a fragment of its pathway.

1. glycerol:NAD+ 2-oxidoreductase (rxn00762_c), EC 1.1.1.6
   NAD + Glycerol <=> NADH + H+ + Glycerone  (cytosol)
   Genes: 525337_._3_._peg_._1678 or 525337_._3_._peg_._1678

2. ATP:glycerol 3-phosphotransferase (rxn00615_c), EC 2.7.1.30
   ATP + Glycerol <=> ADP + H+ + Glycerol-3-phosphate  (cytosol)
   Genes: 525337_._3_._peg_._1847 or 525337_._3_._peg_._2375

3. Glycerol:NAD+ oxidoreductase (rxn00763_c), EC 1.1.1.-, 1.1.1.1, 1.1.1.21
   NAD + Glycerol <=> NADH + H+ + D-Glyceraldehyde  (cytosol)
   Genes: 525337_._3_._peg_._1569 or 525337_._3_._peg_._2491

Genes: 525337_._3_._peg_._1678, 525337_._3_._peg_._1847, 525337_._3_._peg_._2375, 525337_._3_._peg_._1569, 525337_._3_._peg_._2491